One subsystem of E. coli iJR904 (bioasp/meneco-pp), a genome-scale metabolic model of an organism or community that the file does not name: 175 reactions.
The model file names no subsystems; reactions are grouped by the subsystem or pathway that their identifiers have in BiGG, VMH, KEGG or MetaCyc, so a group may be only a fragment of its pathway.

reaction | equation | compartment | EC | gene rule | PMID
(R)-Propane-1,2-diol transport via diffusion (extracellular to periplasm) | (R)-Propane-1,2-diol [extraorganism] ⇌ (R)-Propane-1,2-diol [periplasm] | several | - | - | -
(S)-Propane-1,2-diol transport via diffusion (extracellular to periplasm) | (S)-Propane-1,2-diol [extraorganism] ⇌ (S)-Propane-1,2-diol [periplasm] | several | - | - | -
23cAMP transport via diffusion (extracellular to periplasm) | 2',3'-Cyclic AMP [extraorganism] ⇌ 2',3'-Cyclic AMP [periplasm] | several | - | - | -
23cCMP transport via diffusion (extracellular to periplasm) | 2',3'-Cyclic CMP [extraorganism] ⇌ 2',3'-Cyclic CMP [periplasm] | several | - | - | -
23cGMP transport via diffusion (extracellular to periplasm) | 2',3'-Cyclic GMP [extraorganism] ⇌ 2',3'-Cyclic GMP [periplasm] | several | - | - | -
23cUMP transport via diffusion (extracellular to periplasm) | 2',3'-Cyclic UMP [extraorganism] ⇌ 2',3'-Cyclic UMP [periplasm] | several | - | - | -
Meso-2,6-Diaminoheptanedioate transport via diffusion (extracellular to periplasm) | Meso-2,6-Diaminoheptanedioate [extraorganism] ⇌ Meso-2,6-Diaminoheptanedioate [periplasm] | several | - | - | -
3AMP transport via diffusion (extracellular to periplasm) | 3 AMP C10H12N5O7P [extraorganism] ⇌ 3 AMP C10H12N5O7P [periplasm] | several | - | - | -
3CMP transport via diffusion (extracellular to periplasm) | 3 CMP C9H12N3O8P [extraorganism] ⇌ 3 CMP C9H12N3O8P [periplasm] | several | - | - | -
3GMP transport via diffusion (extracellular to periplasm) | Guanosine 3 phosphate C10H12N5O8P [extraorganism] ⇌ Guanosine 3 phosphate C10H12N5O8P [periplasm] | several | - | - | -
4-hydroxyphenylacetaldehyde transport via diffusion (extracellular to periplasm) | 4-Hydroxyphenylacetaldehyde [extraorganism] ⇌ 4-Hydroxyphenylacetaldehyde [periplasm] | several | - | - | -
LalaDgluMdapDala (pentapeptide) transport via diffusion (extracellular to periplasm) | L-alanine-D-glutamate-meso-2,6-diaminoheptanedioate-D-alanine [extraorganism] ⇌ L-alanine-D-glutamate-meso-2,6-diaminoheptanedioate-D-alanine [periplasm] | several | - | - | -
5-Dehydro-D-gluconate transport via diffusion (extracellular to periplasm) | 5-Dehydro-D-gluconate [extraorganism] ⇌ 5-Dehydro-D-gluconate [periplasm] | several | - | - | -
4-aminobutyrate transport via diffusion (extracellular to periplasm) | 4-Aminobutanoate [extraorganism] ⇌ 4-Aminobutanoate [periplasm] | several | - | - | -
Acetaldehyde transport via diffusion (extracellular to periplasm) | Acetaldehyde [extraorganism] ⇌ Acetaldehyde [periplasm] | several | - | - | -
N-acetyl-D-galactosamine 1-phosphate transport via diffusion (extracellular to periplasm) | N-Acetyl-D-galactosamine 1-phosphate [extraorganism] ⇌ N-Acetyl-D-galactosamine 1-phosphate [periplasm] | several | - | - | -
N-acetyl-D-galactosamine transport via diffusion (extracellular to periplasm) | N-Acetyl-D-galactosamine [extraorganism] ⇌ N-Acetyl-D-galactosamine [periplasm] | several | - | - | -
N-acetyl-D-glucosamine 1-phosphate transport via diffusion (extracellular to periplasm) | N-Acetyl-D-glucosamine 1-phosphate [extraorganism] ⇌ N-Acetyl-D-glucosamine 1-phosphate [periplasm] | several | - | - | -
N-Acetyl-D-glucosamine transport via diffusion (extracellular to periplasm) | N-Acetyl-D-glucosamine [extraorganism] ⇌ N-Acetyl-D-glucosamine [periplasm] | several | - | - | -
N-acetylmuramate transport via diffusion (extracellular to periplasm) | N-Acetylmuramate [extraorganism] → N-Acetylmuramate [periplasm] | several | - | - | -
Acetate transport via diffusion (extracellular to periplasm) | Acetate [extraorganism] ⇌ Acetate [periplasm] | several | - | - | -
Adenine transport via diffusion (extracellular to periplasm) | Adenine [extraorganism] ⇌ Adenine [periplasm] | several | - | - | -
Allantoin transport via diffusion (extracellular to periplasm) | Allantoin [extraorganism] ⇌ Allantoin [periplasm] | several | - | - | -
Allose transport via diffusion (extracellular to periplasm) | all-D [extraorganism] ⇌ all-D [periplasm] | several | - | - | -
GlcNAc-anhMurNAc transport via diffusion (extracellular to periplasm) | N-Acetyl-D-glucosamine(anhydrous)N-Acetylmuramic acid [extraorganism] ⇌ N-Acetyl-D-glucosamine(anhydrous)N-Acetylmuramic acid [periplasm] | several | - | - | -
L-arabinose transport via diffusion (extracellular to periplasm) | arab-L [extraorganism] ⇌ arab-L [periplasm] | several | - | - | -
L-arginine transport via diffusion (extracellular to periplasm) | arg-L [extraorganism] ⇌ arg-L [periplasm] | several | - | - | -
L-ascorbate transport via diffusion (extracellular to periplasm) | ascb-L [extraorganism] ⇌ ascb-L [periplasm] | several | - | - | -
L-asparagine transport via diffusion (extracellular to periplasm) | asn-L [extraorganism] ⇌ asn-L [periplasm] | several | - | - | -
Arsenite transport via diffusion (extracellular to periplasm) | Arsenite [extraorganism] ⇌ Arsenite [periplasm] | several | - | - | -
Beta-alanine transport via diffusion (extracellular to periplasm) | ala-B [extraorganism] ⇌ ala-B [periplasm] | several | - | - | -
Cadmium (Cd+2) transport via diffusion (extracellular to periplasm) | Cadmium [extraorganism] ⇌ Cadmium [periplasm] | several | - | - | -
L-Cysteinylglycine transport via diffusion (extracellular to periplasm) | Cys Gly C5H10N2O3S [extraorganism] ⇌ Cys Gly C5H10N2O3S [periplasm] | several | - | - | -
Choline transport via diffusion (extracellular to periplasm) | Choline C5H14NO [extraorganism] ⇌ Choline C5H14NO [periplasm] | several | - | - | -
Chloride (Cl-1) transport via diffusion (extracellular to periplasm) | Chloride [extraorganism] ⇌ Chloride [periplasm] | several | - | - | -
Cobalt (Co+2) transport via diffusion (extracellular to periplasm) | Co2+ [extraorganism] ⇌ Co2+ [periplasm] | several | - | - | -
L-carnitine transport via diffusion (extracellular to periplasm) | L-Carnitine [extraorganism] ⇌ L-Carnitine [periplasm] | several | - | - | -
Copper (Cu+2) transport via diffusion (extracellular to periplasm) | Copper [extraorganism] ⇌ Copper [periplasm] | several | - | - | -
Copper (Cu+1) transport via diffusion (extracellular to periplasm) | Cu+ [extraorganism] ⇌ Cu+ [periplasm] | several | - | - | -
Cyanide transport via diffusion (extracellular to periplasm) | Hydrogen cyanide [extraorganism] ⇌ Hydrogen cyanide [periplasm] | several | - | - | -
Cyanate transport via diffusion (extracellular to periplasm) | Cyanate [extraorganism] ⇌ Cyanate [periplasm] | several | - | - | -
L-cysteine transport via diffusion (extracellular to periplasm) | cys-L [extraorganism] ⇌ cys-L [periplasm] | several | - | - | -
Cytidine transport via diffusion (extracellular to periplasm) | Cytidine [extraorganism] ⇌ Cytidine [periplasm] | several | - | - | -
D-Alanine transport via diffusion (extracellular to periplasm) | ala-D [extraorganism] ⇌ ala-D [periplasm] | several | - | - | -
DAMP transport via diffusion (extracellular to periplasm) | DAMP C10H12N5O6P [extraorganism] ⇌ DAMP C10H12N5O6P [periplasm] | several | - | - | -
DCMP transport via diffusion (extracellular to periplasm) | DCMP C9H12N3O7P [extraorganism] ⇌ DCMP C9H12N3O7P [periplasm] | several | - | - | -
2-dehydro-3-deoxy-D-gluconate transport via diffusion (extracellular to periplasm) | 2-Dehydro-3-deoxy-D-gluconate [extraorganism] ⇌ 2-Dehydro-3-deoxy-D-gluconate [periplasm] | several | - | - | -
Deoxyguanosine transport via diffusion (extracellular to periplasm) | Deoxyguanosine [extraorganism] ⇌ Deoxyguanosine [periplasm] | several | - | - | -
Dihydroxyacetone transport via diffusion (extracellular to periplasm) | Dihydroxyacetone [extraorganism] ⇌ Dihydroxyacetone [periplasm] | several | - | - | -
DIMP transport via diffusion (extracellular to periplasm) | DIMP C10H12N4O7P [extraorganism] ⇌ DIMP C10H12N4O7P [periplasm] | several | - | - | -
Deoxyinosine transport via diffusion (extracellular to periplasm) | Deoxyinosine [extraorganism] ⇌ Deoxyinosine [periplasm] | several | - | - | -
Dimethyl sulfoxide transport via diffusion (extracellular to periplasm) | Dimethyl sulfoxide [extraorganism] ⇌ Dimethyl sulfoxide [periplasm] | several | - | - | -
Dimethyl sulfide transport via diffusion (extracellular to periplasm) | Dimethyl sulfide [extraorganism] ⇌ Dimethyl sulfide [periplasm] | several | - | - | -
Dopamine transport via diffusion (extracellular to periplasm) | Dopamine [extraorganism] ⇌ Dopamine [periplasm] | several | - | - | -
D-serine transport via diffusion (extracellular to periplasm) | ser-D [extraorganism] ⇌ ser-D [periplasm] | several | - | - | -
D-lactate transport via diffusion (extracellular to periplasm) | lac-D [extraorganism] ⇌ lac-D [periplasm] | several | - | - | -
Ethanolamine transport via diffusion (extracellular) | Ethanolamine [extraorganism] ⇌ Ethanolamine [periplasm] | several | - | - | -
Fructose 6-phosphate transport via diffusion (extracellular to periplasm) | D-Fructose 6-phosphate [extraorganism] ⇌ D-Fructose 6-phosphate [periplasm] | several | - | - | -
Formaldehyde transport via diffusion (extracellular to periplasm) | Formaldehyde [extraorganism] ⇌ Formaldehyde [periplasm] | several | - | - | -
Iron (II) transport via diffusion (extracellular to periplasm) | Fe2+ [extraorganism] ⇌ Fe2+ [periplasm] | several | - | - | -
Iron (III) transport via diffusion (extracellular to periplasm) | Iron (Fe3+) [extraorganism] ⇌ Iron (Fe3+) [periplasm] | several | - | - | -
Fructoselysine transporter via diffusion (extracellular) | Fructoselysine [extraorganism] ⇌ Fructoselysine [periplasm] | several | - | - | -
D-fructuronate transport via diffusion (extracellular) | D-Fructuronate [extraorganism] ⇌ D-Fructuronate [periplasm] | several | - | - | -
D-fructose transport via diffusion (extracellular to periplasm) | D-Fructose [extraorganism] ⇌ D-Fructose [periplasm] | several | - | - | -
L-fucose transport via diffusion (extracellular to periplasm) | fuc-L [extraorganism] ⇌ fuc-L [periplasm] | several | - | - | -
Fumarate transport via diffusion (extracellular to periplasm) | Fumarate [extraorganism] ⇌ Fumarate [periplasm] | several | - | - | -
D-glucose 1-phosphate transport via diffusion | D-Glucose 1-phosphate [extraorganism] ⇌ D-Glucose 1-phosphate [periplasm] | several | - | - | -
Glycero-3-phosphocholine transport via diffusion (extracellular to periplasm) | Sn-Glycero-3-phosphocholine [extraorganism] ⇌ Sn-Glycero-3-phosphocholine [periplasm] | several | - | - | -
Glycerophoglycerol transport via diffusion (extracellular to periplasm) | Glycerophosphoglycerol [extraorganism] ⇌ Glycerophosphoglycerol [periplasm] | several | - | - | -
Beta D-galactose transport via diffusion (extracellular to periplasm) | gal-bD [extraorganism] ⇌ gal-bD [periplasm] | several | - | - | -
D-galactonate transport via diffusion (extracellular to periplasm) | galctn-D [extraorganism] ⇌ galctn-D [periplasm] | several | - | - | -
Galactitol transport via diffusion (extracellular to periplasm) | Galactitol [extraorganism] ⇌ Galactitol [periplasm] | several | - | - | -
D-galactose transport via diffusion (extracellular to periplasm) | D-Galactose [extraorganism] ⇌ D-Galactose [periplasm] | several | - | - | -
D-glucosamine 6-phosphate transport via diffusion (extracellular to periplasm) | D-Glucosamine 6-phosphate [extraorganism] ⇌ D-Glucosamine 6-phosphate [periplasm] | several | - | - | -
D-glucosamine transport via diffusion (extracellular to periplasm) | D-Glucosamine [extraorganism] ⇌ D-Glucosamine [periplasm] | several | - | - | -
GDP transport via diffusion (extracellular to periplasm) | GDP C10H12N5O11P2 [extraorganism] ⇌ GDP C10H12N5O11P2 [periplasm] | several | - | - | -
D-glucuronate 1-phosphate transport via diffusion (extracellular to periplasm) | D-Glucuronate 1-phosphate [extraorganism] ⇌ D-Glucuronate 1-phosphate [periplasm] | several | - | - | -
Glucose transport via diffusion (extracellular to periplasm) | glc-D [extraorganism] ⇌ glc-D [periplasm] | several | - | - | -
L-glutamine transport via diffusion (extracellular to periplasm) | gln-L [extraorganism] ⇌ gln-L [periplasm] | several | - | - | -
L-glutamate transport via diffusion (extracellular to periplasm) | glu-L [extraorganism] ⇌ glu-L [periplasm] | several | - | - | -
Glyceraldehyde transport via diffusion (extracellular to periplasm) | D-Glyceraldehyde [extraorganism] ⇌ D-Glyceraldehyde [periplasm] | several | - | - | -
Glycine betaine transport via diffusion (extracellular to periplasm) | Glycine betaine [extraorganism] ⇌ Glycine betaine [periplasm] | several | - | - | -
Glycerol-3-phosphate transport via diffusion (extracellular to periplasm) | Glycerol 3-phosphate [extraorganism] ⇌ Glycerol 3-phosphate [periplasm] | several | - | - | -
D-glycerate transport via diffusion (extracellular to periplasm) | (R)-Glycerate [extraorganism] ⇌ (R)-Glycerate [periplasm] | several | - | - | -
Glycolate transport via diffusion (extracellular to periplasm) | Glycolate C2H3O3 [extraorganism] ⇌ Glycolate C2H3O3 [periplasm] | several | - | - | -
Glycerol transport via diffusion (extracellular to periplasm) | Glycerol [extraorganism] ⇌ Glycerol [periplasm] | several | - | - | -
Glycine transport via diffusion (extracellular to periplasm) | Glycine [extraorganism] ⇌ Glycine [periplasm] | several | - | - | -
Guanosine transport via diffusion (extracellular to periplasm) | Guanosine [extraorganism] ⇌ Guanosine [periplasm] | several | - | - | -
Glutathione transport via diffusion (extracellular to periplasm) | Reduced glutathione [extraorganism] ⇌ Reduced glutathione [periplasm] | several | - | - | -
GTP transport via diffusion (extracellular to periplasm) | GTP C10H12N5O14P3 [extraorganism] ⇌ GTP C10H12N5O14P3 [periplasm] | several | - | - | -
H2O transport via diffusion (extracellular to periplasm) | H2O [extraorganism] ⇌ H2O [periplasm] | several | - | - | -
H2s transport via diffusion (extracellular to periplasm) | Hydrogen sulfide [extraorganism] ⇌ Hydrogen sulfide [periplasm] | several | - | - | -
Hydrogen transport via diffusion (extracellular to periplasm) | Hydrogen [extraorganism] ⇌ Hydrogen [periplasm] | several | - | - | -
3-hydroxycinnamic acid transport via diffusion (extracellular to periplasm) | 3-hydroxycinnamic acid [extraorganism] ⇌ 3-hydroxycinnamic acid [periplasm] | several | - | - | -
Mercury (Hg+2) transport via diffusion (extracellular to periplasm) | Mercury charged 2 Hg [extraorganism] ⇌ Mercury charged 2 Hg [periplasm] | several | - | - | -
3-(3-hydroxyphenyl)propionate transport via diffusion (extracellular to periplasm) | 3-(3-hydroxy-phenyl)propionate [extraorganism] ⇌ 3-(3-hydroxy-phenyl)propionate [periplasm] | several | - | - | -
Hypoxanthine transport via diffusion (extracellular to periplasm) | Hypoxanthine [extraorganism] ⇌ Hypoxanthine [periplasm] | several | - | - | -
Proton transport via diffusion (extracellular to periplasm) | H+ [extraorganism] ⇌ H+ [periplasm] | several | - | - | -
L-idonate transport via diffusion (extracellular to periplasm) | idon-L [extraorganism] ⇌ idon-L [periplasm] | several | - | - | -
L-isoleucine transport via diffusion (extracellular to periplasm) | ile-L [extraorganism] ⇌ ile-L [periplasm] | several | - | - | -
IMP transport via diffusion (extracellular to periplasm) | IMP C10H11N4O8P [extraorganism] ⇌ IMP C10H11N4O8P [periplasm] | several | - | - | -
Indole transport via diffusion (extracellular to periplasm) | Indole [extraorganism] ⇌ Indole [periplasm] | several | - | - | -
Inositol transport via diffusion (extracellular to periplasm) | Myo-Inositol [extraorganism] ⇌ Myo-Inositol [periplasm] | several | - | - | -
Isethionate transport via diffusion (extracellular to periplasm) | Isethionic acid [extraorganism] ⇌ Isethionic acid [periplasm] | several | - | - | -
Potassium transport via diffusion (extracellular to periplasm) | Potassium [extraorganism] ⇌ Potassium [periplasm] | several | - | - | -
Lactose transport via diffusion (extracellular to periplasm) | Lactose C12H22O11 [extraorganism] ⇌ Lactose C12H22O11 [periplasm] | several | - | - | -
L-Lyxose transport via diffusion (extracellular to periplasm) | lyx-L [extraorganism] ⇌ lyx-L [periplasm] | several | - | - | -
D-Malate transport via diffusion (extracellular to periplasm) | mal-D [extraorganism] ⇌ mal-D [periplasm] | several | - | - | -
Mannose 6-phosphate transport via diffusion (extracellular to periplasm) | D-Mannose 6-phosphate [extraorganism] ⇌ D-Mannose 6-phosphate [periplasm] | several | - | - | -
2-O-alpha-mannosyl-D-glycerate transport via diffusion (extracellular to periplasm) | 2(alpha-D-Mannosyl)-D-glycerate [extraorganism] ⇌ 2(alpha-D-Mannosyl)-D-glycerate [periplasm] | several | - | - | -
D-mannose transport via diffusion (extracellular to periplasm) | D-Mannose [extraorganism] ⇌ D-Mannose [periplasm] | several | - | - | -
Melibiose transport via diffusion (extracellular to periplasm) | Melibiose C12H22O11 [extraorganism] ⇌ Melibiose C12H22O11 [periplasm] | several | - | - | -
D-methionine transport via diffusion (extracellular to periplasm) | met-D [extraorganism] ⇌ met-D [periplasm] | several | - | - | -
L-methionine S-oxide diffusion (extracellular) | metsox-S-L [extraorganism] ⇌ metsox-S-L [periplasm] | several | - | - | -
L-methionine R-oxide diffusion (extracellular) | metsox-R-L [extraorganism] ⇌ metsox-R-L [periplasm] | several | - | - | -
L-methionine transport via diffusion (extracellular to periplasm) | met-L [extraorganism] ⇌ met-L [periplasm] | several | - | - | -
Magnesium (Mg+2) transport via diffusion (extracellular to periplasm) | Magnesium [extraorganism] ⇌ Magnesium [periplasm] | several | - | - | -
S-methyl-L-methionine transport via diffusion (extracellular to periplasm) | S-Methyl-L-methionine [extraorganism] ⇌ S-Methyl-L-methionine [periplasm] | several | - | - | -
Mannitol transport via diffusion (extracellular to periplasm) | D-Mannitol [extraorganism] ⇌ D-Mannitol [periplasm] | several | - | - | -
Manganese (Mn+2) transport via diffusion (extracellular to periplasm) | Manganese [extraorganism] ⇌ Manganese [periplasm] | several | - | - | -
Nitrious oxide transport via diffusion (extracellular to periplasm) | Nitrous oxide [extraorganism] ⇌ Nitrous oxide [periplasm] | several | - | - | -
Nicotinic acid transport via diffusion (extracellular to periplasm) | Nicotinate [extraorganism] ⇌ Nicotinate [periplasm] | several | - | - | -
Ammonia transport via diffusion (extracellular to periplasm) | Ammonium [extraorganism] ⇌ Ammonium [periplasm] | several | - | - | -
NMN transport via diffusion (extracellular to periplasm) | NMN C11H14N2O8P [extraorganism] ⇌ NMN C11H14N2O8P [periplasm] | several | - | - | -
Nitrite transport via diffusion (extracellular to periplasm) | Nitrite [extraorganism] ⇌ Nitrite [periplasm] | several | - | - | -
Nitrate transport via diffusion (extracellular to periplasm) | Nitrate [extraorganism] ⇌ Nitrate [periplasm] | several | - | - | -
Nitric oxide transport via diffusion (extracellular to periplasm) | Nitric oxide [extraorganism] ⇌ Nitric oxide [periplasm] | several | - | - | -
Superoxide anion transport via diffusion (extracellular to periplasm) | Superoxide anion [extraorganism] ⇌ Superoxide anion [periplasm] | several | - | - | -
Orotate transport via diffusion (extracellular to periplasm) | Orotate C5H3N2O4 [extraorganism] ⇌ Orotate C5H3N2O4 [periplasm] | several | - | - | -
Phenethylacetaldehyde transport via diffusion (extracellular to periplasm) | Phenylacetaldehyde [extraorganism] ⇌ Phenylacetaldehyde [periplasm] | several | - | - | -
Pantothenate transport via diffusion (extracellular to periplasm) | (R)-Pantothenate [extraorganism] ⇌ (R)-Pantothenate [periplasm] | several | - | - | -
Propanal transport via diffusion (extracellular to periplasm) | Propanal [extraorganism] ⇌ Propanal [periplasm] | several | - | - | -
Propionate transport via diffusion | Propionate (n-C3:0) [extraorganism] ⇌ Propionate (n-C3:0) [periplasm] | several | - | - | -
3-phenylpropionate transport via diffusion (extracellular to periplasm) | Phenylpropanoate [extraorganism] ⇌ Phenylpropanoate [periplasm] | several | - | - | -
Phosphonate transport via diffusion (extracellular to periplasm) | Phosphonate [extraorganism] ⇌ Phosphonate [periplasm] | several | - | - | -
L-Prolinylglycine transport via diffusion (extracellular to periplasm) | L-Prolinylglycine [extraorganism] ⇌ L-Prolinylglycine [periplasm] | several | - | - | -
L-proline transport via diffusion (extracellular to periplasm) | pro-L [extraorganism] ⇌ pro-L [periplasm] | several | - | - | -
Psicoselysine transporter via diffusion (extracellular) | Psicoselysine [extraorganism] ⇌ Psicoselysine [periplasm] | several | - | - | -
Phospho-L-serine transport via diffusion (extracellular to periplasm) | pser-L [extraorganism] ⇌ pser-L [periplasm] | several | - | - | -
Putrescine transport via diffusion (extracellular to periplasm) | Putrescine [extraorganism] ⇌ Putrescine [periplasm] | several | - | - | -
Pyruvate transport via diffusion (extracellular to periplasm) | Pyruvate [extraorganism] ⇌ Pyruvate [periplasm] | several | - | - | -
Ribose 5-phosphate transport via diffusion (extracellular to periplasm) | Alpha-D-Ribose 5-phosphate [extraorganism] ⇌ Alpha-D-Ribose 5-phosphate [periplasm] | several | - | - | -
Ribose transport via diffusion (extracellular to periplasm) | rib-D [extraorganism] ⇌ rib-D [periplasm] | several | - | - | -
L-rhamnose transport via diffusion (extracellular to periplasm) | L-Rhamnose [extraorganism] ⇌ L-Rhamnose [periplasm] | several | - | - | -
L-serine transport via diffusion (extracellular to periplasm) | ser-L [extraorganism] ⇌ ser-L [periplasm] | several | - | - | -
SO2 transport via diffusion (extracellular to periplasm) | Sulfur dioxide [extraorganism] ⇌ Sulfur dioxide [periplasm] | several | - | - | -
Sulfite transport via diffusion (extracellular to periplasm) | Sulfite [extraorganism] ⇌ Sulfite [periplasm] | several | - | - | -
Sulfate transport via diffusion (extracellular to periplasm) | Sulfate [extraorganism] ⇌ Sulfate [periplasm] | several | - | - | -
Spermidine transport via diffusion (extracellular to periplasm) | Spermidine [extraorganism] ⇌ Spermidine [periplasm] | several | - | - | -
Sulfoaceate transport via diffusion (extracellular to periplasm) | Sulfoacetate [extraorganism] ⇌ Sulfoacetate [periplasm] | several | - | - | -
Tartrate transport via diffusion (extracellular to periplasm) | tartr-L [extraorganism] ⇌ tartr-L [periplasm] | several | - | - | -
Taurine transport via diffusion (extracellular to periplasm) | Taurine C2H7NO3S [extraorganism] ⇌ Taurine C2H7NO3S [periplasm] | several | - | - | -
Thiocyanate transport via diffusion (extracellular to periplasm) | Thiocyanate [extraorganism] ⇌ Thiocyanate [periplasm] | several | - | - | -
Thymidine transport via diffusion (extracellular to periplasm) | Thymidine C10H14N2O5 [extraorganism] ⇌ Thymidine C10H14N2O5 [periplasm] | several | - | - | -
Phospho-L-threonine transport via diffusion (extracellular to periplasm) | L-Threonine O-3-phosphate [extraorganism] ⇌ L-Threonine O-3-phosphate [periplasm] | several | - | - | -
L-threonine transport via diffusion (extracellular to periplasm) | thr-L [extraorganism] ⇌ thr-L [periplasm] | several | - | - | -
Thymine transport via diffusion (extracellular to periplasm) | Thymine C5H6N2O2 [extraorganism] ⇌ Thymine C5H6N2O2 [periplasm] | several | - | - | -
Trimethylamine transport via diffusion (extracellular to periplasm) | Trimethylamine [extraorganism] ⇌ Trimethylamine [periplasm] | several | - | - | -
Trehalose transport via diffusion (extracellular to periplasm) | Trehalose [extraorganism] ⇌ Trehalose [periplasm] | several | - | - | -
L-tryptophan transport via diffusion (extracellular to periplasm) | trp-L [extraorganism] ⇌ trp-L [periplasm] | several | - | - | -
Thiosulfate transport via diffusion (extracellular to periplasm) | Thiosulfate [extraorganism] ⇌ Thiosulfate [periplasm] | several | - | - | -
Tungstate transport via diffusion (extracellular to periplasm) | Tungstate [extraorganism] ⇌ Tungstate [periplasm] | several | - | - | -
Tyramine transport via diffusion (extracellular to periplasm) | Tyramine [extraorganism] ⇌ Tyramine [periplasm] | several | - | - | -
Phopho-L-tyrosine transport via diffusion (extracellular to periplasm) | Phosphotyrosine [extraorganism] ⇌ Phosphotyrosine [periplasm] | several | - | - | -
L-tyrosine transport via diffusion (extracellular to periplasm) | tyr-L [extraorganism] ⇌ tyr-L [periplasm] | several | - | - | -
UDP-N-acetyl-D-glucosamine transport via diffusion (extracellular to periplasm) | UDP-N-acetyl-D-glucosamine [extraorganism] ⇌ UDP-N-acetyl-D-glucosamine [periplasm] | several | - | - | -
UDP-N-acetyl-D-galactosamine transport via diffusion (extracellular to periplasm) | UDP-N-acetyl-D-galactosamine [extraorganism] ⇌ UDP-N-acetyl-D-galactosamine [periplasm] | several | - | - | -
UDPgalactose transport via diffusion (extracellular to periplasm) | UDPgalactose [extraorganism] ⇌ UDPgalactose [periplasm] | several | - | - | -
UDP-D-glucuronate transport via diffusion (extracellular to periplasm) | UDP-D-glucuronate [extraorganism] ⇌ UDP-D-glucuronate [periplasm] | several | - | - | -
UDPglucose transport via diffusion (extracellular to periplasm) | UDPglucose [extraorganism] ⇌ UDPglucose [periplasm] | several | - | - | -
UMP transport via diffusion (extracellular to periplasm) | UMP C9H11N2O9P [extraorganism] ⇌ UMP C9H11N2O9P [periplasm] | several | - | - | -
Uracil transport via diffusion (extracellular to periplasm) | Uracil [extraorganism] ⇌ Uracil [periplasm] | several | - | - | -
L-valine transport via diffusion (extracellular to periplasm) | val-L [extraorganism] ⇌ val-L [periplasm] | several | - | - | -
L-xylulose transport via diffusion (extracellular to periplasm) | xylu-L [extraorganism] ⇌ xylu-L [periplasm] | several | - | - | -
Zinc (Zn+2) transport via diffusion (extracellular to periplasm) | Zinc [extraorganism] ⇌ Zinc [periplasm] | several | - | - | -

Subsystem: Transport, Outer Membrane Porin